One subsystem of Path2Models BMID000000141480, a genome-scale metabolic model of Bordetella pertussis (strain CS): 1 reaction and 3 genes.
The model assigns no subsystems; reactions are grouped by the KEGG pathway of their KEGG reaction, so a group may be only a fragment of its pathway. Arrows are two-way because the pipeline did not curate directions.

- 2 H(+) + urea + H2O <-> CO(2) + 2 NH4(+) in the intracellular. Urea amidohydrolase (EC 3.5.1.5), encoded by BPTD_3130 or BPTD_3131 or BPTD_3133.

Subsystem: Atrazine degradation